# Metabolic pathways - Kibdelosporangium phytohabitans (part 10 of 11)
KEGG pathway kphy01100
Organism: Kibdelosporangium phytohabitans (Prokaryotes > Bacteria > Actinomycetota > Kibdelosporangium)
Genes are placed on KEGG's reference pathway by orthology. The organism may not use every step.

[Further reactions]
- Biotin <=> Biotinyl-5'-AMP. ATP + Biotin <=> Diphosphate + Biotinyl-5'-AMP (R01074, EC 6.3.4.15). Catalysed by BirA family transcriptional regulator, biotin operon repressor / biotin---[acetyl-CoA-carboxylase] ligase: AOZ06_48360.
- Biotinyl-5'-AMP <=> Holo-[carboxylase]. Biotinyl-5'-AMP + Apo-[carboxylase] <=> AMP + Holo-[carboxylase] (R05145, EC 6.3.4.15). Catalysed by BirA family transcriptional regulator, biotin operon repressor / biotin---[acetyl-CoA-carboxylase] ligase: AOZ06_48360.
- Urea <=> Urea-1-carboxylate. ATP + Urea + HCO3- <=> ADP + Orthophosphate + Urea-1-carboxylate (R00774, EC 6.3.4.6). Catalysed by urea/guanidine carboxylase: AOZ06_22205.
- Urea-1-carboxylate <=> CO2. Urea-1-carboxylate + H2O <=> 2 CO2 + 2 Ammonia (R00005, EC 3.5.1.54). Catalysed by allophanate hydrolase: AOZ06_22210.
- Urea <=> HCO3-. Urea + 2 H2O <=> HCO3- + 2 Ammonia (R13420, EC 3.5.1.5). Catalysed by urease subunit alpha: ureC (AOZ06_03305); urease subunit beta: AOZ06_03300; urease subunit gamma: AOZ06_03295.
- HCO3- <=> CO2. HCO3- + H+ <=> CO2 + H2O (R10092, EC 4.2.1.1). Catalysed by carbonic anhydrase: AOZ06_02325, AOZ06_35650, AOZ06_43210, AOZ06_44525; carbonic anhydrase: AOZ06_35640.
- ADP-glucose <=> alpha-Maltose 1-phosphate. ADP-glucose + D-Glucose 1-phosphate <=> ADP + alpha-Maltose 1-phosphate (R11530, EC 2.4.1.342). Catalysed by alpha-maltose-1-phosphate synthase: AOZ06_06800.
- alpha-Maltose 1-phosphate <=> Amylose. alpha-Maltose 1-phosphate + Amylose(n) <=> Orthophosphate + Amylose(n+2) (R09994, EC 2.4.99.16). Catalysed by starch synthase (maltosyl-transferring): AOZ06_45885.
- Starch <=> Dextrin. Starch <=> Dextrin + Maltose (R02112, EC 3.2.1.1). Catalysed by maltose alpha-D-glucosyltransferase / alpha-amylase: AOZ06_45900.
- Maltodextrin <=> Maltose. Maltodextrin + H2O <=> Maltose (R11262, EC 3.2.1.1). Catalysed by maltose alpha-D-glucosyltransferase / alpha-amylase: AOZ06_45900.
- Maltose <=> D-Glucose. Maltose + H2O <=> 2 D-Glucose (R00028, EC 3.2.1.20). Catalysed by alpha-glucosidase: AOZ06_11285, AOZ06_13555, AOZ06_18485.
- Maltose <=> alpha,alpha-Trehalose (R01557, EC 5.4.99.16). Catalysed by maltose alpha-D-glucosyltransferase / alpha-amylase: AOZ06_45900.
- Maltose <=> D-Glucose. Amylose + n D-Glucose <=> n Maltose (R05196, EC 2.4.1.25). Catalysed by 4-alpha-glucanotransferase: AOZ06_15245.
- Maltose <=> alpha-Maltose 1-phosphate. ATP + Maltose <=> ADP + alpha-Maltose 1-phosphate (R09945, EC 2.7.1.175). Catalysed by maltokinase: AOZ06_45905.
- S-Adenosyl-L-homocysteine <=> S-Inosyl-L-homocysteine. S-Adenosyl-L-homocysteine + H2O <=> S-Inosyl-L-homocysteine + Ammonia (R00193, EC 3.5.4.28). Catalysed by 5-methylthioadenosine/S-adenosylhomocysteine deaminase: AOZ06_38535, AOZ06_52575.
- 6-Pyruvoyltetrahydropterin <=> 6-Lactoyl-5,6,7,8-tetrahydropterin. 6-Lactoyl-5,6,7,8-tetrahydropterin + NADP+ <=> 6-Pyruvoyltetrahydropterin + NADPH + H+ (R04285, EC 1.1.1.184). Catalysed by carbonyl reductase 1: AOZ06_14020.
- 7,8-Dihydrobiopterin <=> Sepiapterin. 7,8-Dihydrobiopterin + NADP+ <=> Sepiapterin + NADPH + H+ (R02975, EC 1.1.1.184). Catalysed by carbonyl reductase 1: AOZ06_14020.
- 4a-Hydroxytetrahydrobiopterin <=> Dihydrobiopterin. 4a-Hydroxytetrahydrobiopterin <=> Dihydrobiopterin + H2O (R04734, EC 4.2.1.96). Catalysed by 4a-hydroxytetrahydrobiopterin dehydratase: AOZ06_06515.
- Tetrahydrobiopterin <=> 7,8-Dihydrobiopterin. Tetrahydrobiopterin + NADP+ <=> 7,8-Dihydrobiopterin + NADPH + H+ (R11765, EC 1.5.1.3). Catalysed by dihydrofolate reductase: AOZ06_38725.
- Naringenin 7-O-beta-D-glucoside <=> Naringin. Naringin + H2O <=> Naringenin 7-O-beta-D-glucoside + beta-L-Rhamnose (R13064, EC 3.2.1.40). Catalysed by alpha-L-rhamnosidase: AOZ06_33625.
- Naringenin <=> Naringenin 7-O-beta-D-glucoside. Naringenin 7-O-beta-D-glucoside + H2O <=> Naringenin + beta-D-Glucose (R13081, EC 3.2.1.21). Catalysed by beta-glucosidase: AOZ06_10165, AOZ06_19435; beta-glucosidase: AOZ06_00215, AOZ06_03925, AOZ06_06235, AOZ06_26495, AOZ06_42250.
- L-2,4-Diaminobutanoate <=> 1,3-Diaminopropane. L-2,4-Diaminobutanoate <=> 1,3-Diaminopropane + CO2 (R07650, EC 4.1.1.86). Catalysed by L-2,4-diaminobutyrate decarboxylase: AOZ06_15130.
- Ectoine <=> 5-Hydroxyectoine. Ectoine + 2-Oxoglutarate + Oxygen <=> 5-Hydroxyectoine + Succinate + CO2 (R08050, EC 1.14.11.55). Catalysed by ectoine hydroxylase: AOZ06_02525.
- (S)-4-Hydroxymandelonitrile <=> Dhurrin. Dhurrin + H2O <=> (S)-4-Hydroxymandelonitrile + beta-D-Glucose (R10035, EC 3.2.1.21). Catalysed by beta-glucosidase: AOZ06_10165, AOZ06_19435; beta-glucosidase: AOZ06_00215, AOZ06_03925, AOZ06_06235, AOZ06_26495, AOZ06_42250.
- Sphinganine 1-phosphate <=> Ethanolamine phosphate. Sphinganine 1-phosphate <=> Ethanolamine phosphate + Hexadecanal (R02464, EC 4.1.2.27). Catalysed by sphinganine-1-phosphate aldolase: AOZ06_42995.
- N-Acylsphingosine <=> Glucosylceramide. Glucosylceramide + H2O <=> D-Glucose + N-Acylsphingosine (R01498, EC 3.2.1.45). Catalysed by glucosylceramidase: AOZ06_17340.
- Galactosylceramide <=> GM4. Galactosylceramide + N-Acetylneuraminate <=> GM4 + H2O (R04018, EC 3.2.1.18). Catalysed by sialidase-1: AOZ06_19375, AOZ06_35070.
- Reduced FMN <=> FMN. Reduced FMN + NADP+ <=> FMN + NADPH + H+ (R05706, EC 1.5.1.38). Catalysed by FMN reductase: AOZ06_01455, AOZ06_07405, AOZ06_37740, AOZ06_43005.
- Reduced FMN <=> Dimethylbenzimidazole. Reduced FMN + Oxygen <=> Dimethylbenzimidazole + D-Erythrose 4-phosphate + H2O (R09083, EC 1.13.11.79). Catalysed by 5,6-dimethylbenzimidazole synthase: AOZ06_41350.
- Reduced FMN <=> Prenylated FMNH2. Dimethylallyl phosphate + Reduced FMN <=> Prenylated FMNH2 + Orthophosphate (R11225, EC 2.5.1.129). Catalysed by flavin prenyltransferase: AOZ06_22075.
- 2-Hydroxyhepta-2,4-dienedioate <=> 2,4-Dihydroxyhept-2-enedioate. 2-Hydroxyhepta-2,4-dienedioate + H2O <=> 2,4-Dihydroxyhept-2-enedioate (R06897, EC 4.2.1.-). Catalysed by 2-oxo-hept-3-ene-1,7-dioate hydratase: AOZ06_21950.
- 2-Oxohept-3-enedioate <=> 2,4-Dihydroxyhept-2-enedioate. 2-Oxohept-3-enedioate + H2O <=> 2,4-Dihydroxyhept-2-enedioate (R04132, EC 4.2.1.-). Catalysed by 2-oxo-hept-3-ene-1,7-dioate hydratase: AOZ06_21950.
- S-(Hydroxymethyl)glutathione <=> S-Formylglutathione. S-(Hydroxymethyl)glutathione + NAD+ <=> S-Formylglutathione + NADH + H+ (R06983, EC 1.1.1.284). Catalysed by S-(hydroxymethyl)glutathione dehydrogenase / alcohol dehydrogenase: AOZ06_30240, AOZ06_47525.
- (GalNAc)2 (GlcA)1 (S)2 <=> DWA-2. G12336 + H2O <=> DWA-2 + N-Acetylgalactosamine 4-sulfate (R07825, EC 3.2.1.35). Catalysed by hyaluronoglucosaminidase: AOZ06_30485.
- D-Galacturonate <=> D-Galactaro-1,5-lactone. D-Galacturonate + NAD+ <=> D-Galactaro-1,5-lactone + NADH + H+ (R10841, EC 1.1.1.203). Catalysed by uronate dehydrogenase: AOZ06_14460.
- dTDP-3-amino-2,3,6-trideoxy-4-keto-D-glucose <=> dTDP-3-amino-2,3,6-trideoxy-C-methyl-D-erythro-hexopyranos-4-ulose. dTDP-3-amino-2,3,6-trideoxy-4-keto-D-glucose + S-Adenosyl-L-methionine <=> dTDP-3-amino-2,3,6-trideoxy-C-methyl-D-erythro-hexopyranos-4-ulose + S-Adenosyl-L-homocysteine (R06627). Catalysed by methylation protein EvaC: AOZ06_22645, AOZ06_23360.
- dTDP-3-amino-2,3,6-trideoxy-C-methyl-D-erythro-hexopyranos-4-ulose <=> dTDP-L-4-oxovancosamine (R06628, EC 5.1.3.-). Catalysed by 5-epimerase: AOZ06_22540, AOZ06_23380.
- Molybdoenzyme molybdenum cofactor <=> Guanylyl molybdenum cofactor. Molybdoenzyme molybdenum cofactor + GTP <=> Guanylyl molybdenum cofactor + Diphosphate (R11581, EC 2.7.7.77). Catalysed by molybdenum cofactor guanylyltransferase: AOZ06_37415.
- Ureidoacrylate <=> Aminoacrylate. Ureidoacrylate + H2O <=> Aminoacrylate + Carbamate (R09980, EC 3.5.1.110). Catalysed by ureidoacrylate peracid hydrolase: AOZ06_30325.
- 5-Oxoproline <=> L-Glutamate. ATP + 5-Oxoproline + 2 H2O <=> ADP + Orthophosphate + L-Glutamate (R00251, EC 3.5.2.9). Catalysed by 5-oxoprolinase (ATP-hydrolysing) subunit A: AOZ06_44760.
- Propanoate <=> Propanoyl-CoA. ATP + Propanoate + CoA <=> AMP + Diphosphate + Propanoyl-CoA (R00925, EC 6.2.1.1, 6.2.1.17). Catalysed by acetyl-CoA synthetase: AOZ06_01775, AOZ06_24355, AOZ06_32930; propionyl-CoA synthetase: prpE (AOZ06_05705).
- Propanoate <=> Propanoyl phosphate. ATP + Propanoate <=> ADP + Propanoyl phosphate (R01353, EC 2.7.2.1). Catalysed by acetate kinase: AOZ06_20770.
- D-Tagatose 6-phosphate <=> D-Tagatose 1,6-bisphosphate. D-Tagatose 6-phosphate + ATP <=> D-Tagatose 1,6-bisphosphate + ADP (R03236, EC 2.7.1.11). Catalysed by ATP-dependent phosphofructokinase / diphosphate-dependent phosphofructokinase: AOZ06_13660.
- myo-Inositol 4-phosphate <=> myo-Inositol. myo-Inositol 4-phosphate + H2O <=> myo-Inositol + Orthophosphate (R01186, EC 3.1.3.25). Catalysed by myo-inositol-1(or 4)-monophosphatase: AOZ06_05230, AOZ06_14620, AOZ06_19105, AOZ06_48930, AOZ06_50305.
- Glycerone <=> Glycerone phosphate. Phosphoenolpyruvate + Glycerone <=> Pyruvate + Glycerone phosphate (R01012, EC 2.7.1.121). Catalysed by phosphoenolpyruvate---glycerone phosphotransferase subunit DhaK: AOZ06_46175; phosphoenolpyruvate---glycerone phosphotransferase subunit DhaL: AOZ06_46180; phosphoenolpyruvate---glycerone phosphotransferase subunit DhaM: AOZ06_46185.
- 4-Aminobutyraldehyde <=> 4-Aminobutanoate. 4-Aminobutyraldehyde + NADP+ + H2O <=> 4-Aminobutanoate + NADPH + H+ (R01986, EC 1.2.1.3). Catalysed by aldehyde dehydrogenase (NAD+): AOZ06_11325, AOZ06_48655.
- 4-Aminobutyraldehyde <=> 4-Aminobutanoate. 4-Aminobutyraldehyde + NAD+ + H2O <=> 4-Aminobutanoate + NADH + H+ (R02549, EC 1.2.1.3). Catalysed by aldehyde dehydrogenase (NAD+): AOZ06_11325, AOZ06_48655.
- Putrescine <=> N-Acetylputrescine. Acetyl-CoA + Putrescine <=> CoA + N-Acetylputrescine (R01154, EC 2.3.1.57). Catalysed by diamine N-acetyltransferase: AOZ06_21280.
- Putrescine <=> 4-Aminobutyraldehyde. Putrescine + Pyruvate <=> 4-Aminobutyraldehyde + L-Alanine (R08714, EC 2.6.1.113). Catalysed by putrescine---pyruvate transaminase: AOZ06_47340.
- 3,4-Dihydroxymandelaldehyde <=> 3,4-Dihydroxyphenylethyleneglycol. 3,4-Dihydroxyphenylethyleneglycol + NAD+ <=> 3,4-Dihydroxymandelaldehyde + NADH + H+ (R04880, EC 1.1.1.1). Catalysed by S-(hydroxymethyl)glutathione dehydrogenase / alcohol dehydrogenase: AOZ06_30240, AOZ06_47525; alcohol dehydrogenase, propanol-preferring: AOZ06_27200.
- Creatinine <=> Creatine. Creatinine + H2O <=> Creatine (R01884, EC 3.5.2.10). Catalysed by creatinine amidohydrolase: AOZ06_33180.
- Creatinine <=> N-Methylhydantoin. Creatinine + H2O <=> N-Methylhydantoin + Ammonia (R02922, EC 3.5.4.21). Catalysed by cytosine/creatinine deaminase: AOZ06_47455.
- L-Glutamate 5-semialdehyde <=> L-Glutamate. L-Glutamate 5-semialdehyde + NAD+ + H2O <=> L-Glutamate + NADH + H+ (R00245, EC 1.2.1.88). Catalysed by 1-pyrroline-5-carboxylate dehydrogenase: AOZ06_36080, AOZ06_47985.
- 3'-Phosphoadenylyl sulfate <=> Adenylyl sulfate. 3'-Phosphoadenylyl sulfate + H2O <=> Adenylyl sulfate + Orthophosphate (R00508, EC 3.1.3.7). Catalysed by bifunctional oligoribonuclease and PAP phosphatase NrnA: AOZ06_44240.
- Parapyruvate <=> Pyruvate. Parapyruvate <=> 2 Pyruvate (R00008, EC 4.1.3.17). Catalysed by 4-hydroxy-4-methyl-2-oxoglutarate aldolase: AOZ06_34235, AOZ06_39965.
- D-Galactose <=> D-Galactonate. D-Galactose + Oxygen + H2O <=> D-Galactonate + Hydrogen peroxide (R01098, EC 1.1.3.9). Catalysed by galactose oxidase: AOZ06_22185.
- UDP-L-arabinose <=> UDP-L-arabinofuranose (R09009, EC 5.4.99.9). Catalysed by UDP-galactopyranose mutase: AOZ06_00940.
- Lactose <=> alpha-D-Glucose + D-Galactose. Lactose + H2O <=> alpha-D-Glucose + D-Galactose (R01678, EC 3.2.1.23). Catalysed by beta-galactosidase: AOZ06_34110.
- Raffinose <=> Sucrose. Raffinose + H2O <=> D-Galactose + Sucrose (R01103, EC 3.2.1.22). Catalysed by alpha-galactosidase: AOZ06_05440, AOZ06_13550, AOZ06_14370, AOZ06_39875.
- Melibiose <=> D-Glucose. Melibiose + H2O <=> D-Galactose + D-Glucose (R01101, EC 3.2.1.22). Catalysed by alpha-galactosidase: AOZ06_05440, AOZ06_13550, AOZ06_14370, AOZ06_39875.
- D-Gal alpha 1->6D-Gal alpha 1->6D-Glucose <=> D-Galactose. D-Gal alpha 1->6D-Gal alpha 1->6D-Glucose + H2O <=> D-Galactose + Melibiose (R05549, EC 3.2.1.22). Catalysed by alpha-galactosidase: AOZ06_05440, AOZ06_13550, AOZ06_14370, AOZ06_39875.
- Raffinose <=> Stachyose. Stachyose + H2O <=> Raffinose + D-Galactose (R03634, EC 3.2.1.22). Catalysed by alpha-galactosidase: AOZ06_05440, AOZ06_13550, AOZ06_14370, AOZ06_39875.
- sn-Glycerol 3-phosphate <=> Glycerol. sn-Glycerol 3-phosphate + H2O <=> Glycerol + Orthophosphate (R00841, EC 3.1.3.21). Catalysed by glycerol-1-phosphatase: AOZ06_15405.
- sn-Glycerol 3-phosphate <=> Glycerone phosphate. sn-Glycerol 3-phosphate + NAD+ <=> Glycerone phosphate + NADH + H+ (R00842, EC 1.1.1.94). Catalysed by glycerol-3-phosphate dehydrogenase (NAD(P)+): AOZ06_45215.
- sn-Glycerol 3-phosphate <=> Glycerone phosphate. sn-Glycerol 3-phosphate + NADP+ <=> Glycerone phosphate + NADPH + H+ (R00844, EC 1.1.1.94). Catalysed by glycerol-3-phosphate dehydrogenase (NAD(P)+): AOZ06_45215.
- sn-Glycerol 3-phosphate <=> Glycerol. ATP + Glycerol <=> ADP + sn-Glycerol 3-phosphate (R00847, EC 2.7.1.30). Catalysed by glycerol kinase: glpK (AOZ06_28445), AOZ06_28460, glpK (AOZ06_48480).
- sn-Glycerol 3-phosphate <=> Glycerone phosphate. sn-Glycerol 3-phosphate + FAD <=> Glycerone phosphate + FADH2 (R00848, EC 1.1.5.3). Catalysed by glycerol-3-phosphate dehydrogenase: AOZ06_03420, AOZ06_28440, AOZ06_48470.
- Acylglycerone phosphate <=> O-Alkylglycerone phosphate. Acylglycerone phosphate + Long-chain alcohol <=> O-Alkylglycerone phosphate + Long-chain acid anion (R04311, EC 2.5.1.26). Catalysed by alkyldihydroxyacetonephosphate synthase: AOZ06_03430.
- 1,2-Diacyl-sn-glycerol <=> Phosphatidate. ATP + 1,2-Diacyl-sn-glycerol <=> ADP + Phosphatidate (R02240, EC 2.7.1.107). Catalysed by diacylglycerol kinase (ATP): AOZ06_20465.
- N-Acetyl-D-glucosamine 6-phosphate <=> D-Glucosamine 6-phosphate. N-Acetyl-D-glucosamine 6-phosphate + H2O <=> D-Glucosamine 6-phosphate + Acetate (R02059, EC 3.5.1.25). Catalysed by N-acetylglucosamine-6-phosphate deacetylase: AOZ06_02570, AOZ06_51980.
- N-Acetyl-D-glucosamine 6-phosphate <=> N-Acetylmuramic acid 6-phosphate. (R)-Lactate + N-Acetyl-D-glucosamine 6-phosphate <=> N-Acetylmuramic acid 6-phosphate + H2O (R08555, EC 4.2.1.126). Catalysed by N-acetylmuramic acid 6-phosphate etherase: AOZ06_01800.
- 3-(Methylthio)propanoate <=> 1,2-Dihydroxy-5-(methylthio)pent-1-en-3-one. 1,2-Dihydroxy-5-(methylthio)pent-1-en-3-one + Oxygen <=> 3-(Methylthio)propanoate + Formate + CO (R07363, EC 1.13.11.53). Catalysed by 1,2-dihydroxy-3-keto-5-methylthiopentene dioxygenase: AOZ06_47425.
- 1-Aminocyclopropane-1-carboxylate <=> 2-Oxobutanoate. 1-Aminocyclopropane-1-carboxylate + H2O <=> 2-Oxobutanoate + Ammonia (R00997, EC 3.5.99.7). Catalysed by 1-aminocyclopropane-1-carboxylate deaminase: AOZ06_13860.
- Phytic acid <=> D-myo-Inositol 1,2,4,5,6-pentakisphosphate. Phytic acid + H2O <=> D-myo-Inositol 1,2,4,5,6-pentakisphosphate + Orthophosphate (R03371, EC 3.1.3.8). Catalysed by 3-phytase: AOZ06_49080.
- Lactosylceramide <=> Globotriaosylceramide. H2O + Globotriaosylceramide <=> D-Galactose + Lactosylceramide (R05961, EC 3.2.1.22). Catalysed by alpha-galactosidase: AOZ06_05440, AOZ06_13550, AOZ06_14370, AOZ06_39875.
- Globotriaosylceramide <=> Globoside. H2O + Globoside <=> N-Acetyl-D-galactosamine + Globotriaosylceramide (R05963, EC 3.2.1.52). Catalysed by hexosaminidase: AOZ06_05695, AOZ06_39880, AOZ06_40605, AOZ06_45710.
- GM3 <=> GM2. GM2 + H2O <=> GM3 + N-Acetyl-D-galactosamine (R06004, EC 3.2.1.52). Catalysed by hexosaminidase: AOZ06_05695, AOZ06_39880, AOZ06_40605, AOZ06_45710.
- 5-Dehydro-4-deoxy-D-glucuronate <=> (4S)-4,6-Dihydroxy-2,5-dioxohexanoate (R04383, EC 5.3.1.17). Catalysed by 4-deoxy-L-threo-5-hexosulose-uronate ketol-isomerase: AOZ06_12000.
- CDP-diacylglycerol <=> Phosphatidylglycerophosphate. CDP-diacylglycerol + sn-Glycerol 3-phosphate <=> CMP + Phosphatidylglycerophosphate (R01801, EC 2.7.8.5). Catalysed by CDP-diacylglycerol---glycerol-3-phosphate 3-phosphatidyltransferase: AOZ06_43860.
- CDP-diacylglycerol + Phosphatidylglycerol <=> Cardiolipin. Phosphatidylglycerol + CDP-diacylglycerol <=> Cardiolipin + CMP (R02030, EC 2.7.8.41). Catalysed by cardiolipin synthase (CMP-forming): AOZ06_32910.
- D-Glucose 6-phosphate <=> D-Glucose. ATP + D-Glucose <=> ADP + D-Glucose 6-phosphate (R00299, EC 2.7.1.2). Catalysed by glucokinase: AOZ06_02150, AOZ06_13610, AOZ06_27585, AOZ06_52465.
- D-Glucose 6-phosphate <=> D-Fructose 6-phosphate (R00771, EC 5.3.1.9). Catalysed by glucose-6-phosphate isomerase: AOZ06_36310.
- D-Glucose 6-phosphate <=> 1D-myo-Inositol 3-phosphate (R07324, EC 5.5.1.4). Catalysed by myo-inositol-1-phosphate synthase: AOZ06_33000, AOZ06_52625.
- D-Ornithine <=> D-Arginine. D-Arginine + H2O <=> D-Ornithine + Urea (R02458, EC 3.5.3.10). Catalysed by guanidinobutyrase / D-arginase: AOZ06_36610.
- Lactosylceramide <=> Glucosylceramide. Lactosylceramide + H2O <=> Glucosylceramide + D-Galactose (R03355, EC 3.2.1.23). Catalysed by beta-galactosidase: AOZ06_34110.
- Lactosylceramide sulfate <=> Gangliotriaosylceramide-II3 sulfate. Gangliotriaosylceramide-II3 sulfate + H2O <=> Lactosylceramide sulfate + N-Acetyl-D-galactosamine (R12963, EC 3.2.1.52). Catalysed by hexosaminidase: AOZ06_05695, AOZ06_39880, AOZ06_40605, AOZ06_45710.
- Glutathione <=> Cys-Gly. Glutathione + H2O <=> Cys-Gly + L-Glutamate (R00494, EC 3.4.19.13). Catalysed by gamma-glutamyltranspeptidase / glutathione hydrolase: AOZ06_00390, AOZ06_30910, AOZ06_36595.
- Cys-Gly <=> Glycine + L-Cysteine. Cys-Gly + H2O <=> L-Cysteine + Glycine (R00899, EC 3.4.11.1, 3.4.11.2). Catalysed by leucyl aminopeptidase: AOZ06_06785, AOZ06_13370; aminopeptidase N: AOZ06_11315.
- Glutathione <=> (5-L-Glutamyl)-L-amino acid. Glutathione + L-Amino acid <=> Cys-Gly + (5-L-Glutamyl)-L-amino acid (R01262, EC 2.3.2.2). Catalysed by gamma-glutamyltranspeptidase / glutathione hydrolase: AOZ06_00390, AOZ06_30910, AOZ06_36595.
- R-S-Glutathione <=> R-S-Cysteinylglycine. R-S-Glutathione + H2O <=> R-S-Cysteinylglycine + L-Glutamate (R03916, EC 2.3.2.2). Catalysed by gamma-glutamyltranspeptidase / glutathione hydrolase: AOZ06_00390, AOZ06_30910, AOZ06_36595.
- R-S-Cysteinylglycine <=> S-Substituted L-cysteine. R-S-Cysteinylglycine + H2O <=> S-Substituted L-cysteine + Glycine (R04951, EC 3.4.11.1, 3.4.11.2). Catalysed by leucyl aminopeptidase: AOZ06_06785, AOZ06_13370; aminopeptidase N: AOZ06_11315.
- Glutathione disulfide <=> Glutathione. Hydrogen peroxide + 2 Glutathione <=> Glutathione disulfide + 2 H2O (R00274, EC 1.11.1.9). Catalysed by glutathione peroxidase: AOZ06_10840.
- L-Fucose <=> L-Fuculose (R03163, EC 5.3.1.25, 5.3.1.3). Catalysed by L-fucose/D-arabinose isomerase: AOZ06_41080.
- L-Fucose <=> L-Fucono-1,5-lactone. L-Fucose + NAD+ <=> L-Fucono-1,5-lactone + NADH + H+ (R08926, EC 1.1.1.122). Catalysed by D-threo-aldose 1-dehydrogenase: AOZ06_34245, AOZ06_35495.
- L-Fucono-1,5-lactone <=> L-Fuconate. L-Fucono-1,5-lactone + H2O <=> L-Fuconate (R10689, EC 3.1.1.120). Catalysed by L-fucono-1,5-lactonase: AOZ06_35490.
- Nitroalkane <=> Nitrite. Ethylnitronate + Oxygen + Reduced FMN <=> Acetaldehyde + Nitrite + FMN + H2O (R00025, EC 1.13.12.16). Catalysed by nitronate monooxygenase: AOZ06_11845.
- Peptide <=> L-Proline. Peptide + H2O <=> L-Proline + Peptide (R00135, EC 3.4.11.5). Catalysed by proline iminopeptidase: AOZ06_07510, AOZ06_11085.
- (R)-Malate <=> Pyruvate. (R)-Malate + NAD+ <=> Pyruvate + CO2 + NADH + H+ (R00215, EC 1.1.1.83). Catalysed by tartrate dehydrogenase/decarboxylase / D-malate dehydrogenase: AOZ06_34070.
- 4-Carboxy-4-hydroxy-2-oxoadipate <=> Oxaloacetate. 4-Carboxy-4-hydroxy-2-oxoadipate <=> Oxaloacetate + Pyruvate (R00350, EC 4.1.3.17). Catalysed by 4-hydroxy-4-methyl-2-oxoglutarate aldolase: AOZ06_34235, AOZ06_39965.
- 4-Hydroxy-2-oxoglutarate <=> Glyoxylate. 4-Hydroxy-2-oxoglutarate <=> Pyruvate + Glyoxylate (R00470, EC 4.1.3.42). Catalysed by 2-dehydro-3-deoxyphosphogluconate aldolase / (4S)-4-hydroxy-2-oxoglutarate aldolase: AOZ06_13990, AOZ06_40575.
- L-Asparagine <=> L-Aspartate. L-Asparagine + H2O <=> L-Aspartate + Ammonia (R00485, EC 3.5.1.1). Catalysed by L-asparaginase: AOZ06_03535, AOZ06_19110, AOZ06_36370; L-asparaginase / beta-aspartyl-peptidase: AOZ06_42945.
- L-Asparagine <=> L-Aspartate. ATP + L-Aspartate + L-Glutamine + H2O <=> AMP + Diphosphate + L-Asparagine + L-Glutamate (R00578, EC 6.3.5.4). Catalysed by asparagine synthase (glutamine-hydrolysing): AOZ06_04160, AOZ06_13465, AOZ06_18565, AOZ06_32170, AOZ06_41965, AOZ06_45035.
- ITP <=> IMP. ITP + H2O <=> IMP + Diphosphate (R00720, EC 3.6.1.66). Catalysed by XTP/dITP diphosphohydrolase: AOZ06_09805, AOZ06_40195.
- ITP <=> IDP. ATP + IDP <=> ADP + ITP (R00722, EC 2.7.4.6). Catalysed by nucleoside-diphosphate kinase: AOZ06_11615.
- Ethanol <=> Acetaldehyde. Ethanol + NAD+ <=> Acetaldehyde + NADH + H+ (R00754, EC 1.1.1.1). Catalysed by S-(hydroxymethyl)glutathione dehydrogenase / alcohol dehydrogenase: AOZ06_30240, AOZ06_47525; alcohol dehydrogenase, propanol-preferring: AOZ06_27200.
- D-Sorbitol <=> D-Fructose. D-Sorbitol + NAD+ <=> D-Fructose + NADH + H+ (R00875, EC 1.1.1.14). Catalysed by L-iditol 2-dehydrogenase: AOZ06_35255.
- Dolichyl phosphate D-mannose <=> GDP-mannose + Dolichyl phosphate. GDP-mannose + Dolichyl phosphate <=> GDP + Dolichyl phosphate D-mannose (R01009, EC 2.4.1.83). Catalysed by dolichol-phosphate mannosyltransferase: AOZ06_27925.
- D-Ribose <=> D-Ribose 5-phosphate. ATP + D-Ribose <=> ADP + D-Ribose 5-phosphate (R01051, EC 2.7.1.15). Catalysed by ribokinase: AOZ06_12485, AOZ06_28665, AOZ06_52790.
- Butanal <=> Butanoyl-CoA. Butanal + CoA + NAD+ <=> Butanoyl-CoA + NADH + H+ (R01172, EC 1.2.1.10). Catalysed by acetaldehyde dehydrogenase: AOZ06_42825.
- O-Acetyl-L-homoserine <=> L-Homocysteine. O-Acetyl-L-homoserine + Hydrogen sulfide <=> L-Homocysteine + Acetate (R01287, EC 2.5.1.49). Catalysed by O-acetylhomoserine (thiol)-lyase: AOZ06_28020, AOZ06_44815, AOZ06_47645.
- 5-Methylcytosine <=> Thymine. 5-Methylcytosine + H2O <=> Thymine + Ammonia (R01411, EC 3.5.4.1). Catalysed by cytosine/creatinine deaminase: AOZ06_47455.
- 2-Dehydro-3-deoxy-D-xylonate <=> 2,5-Dioxopentanoate. 2-Dehydro-3-deoxy-D-xylonate <=> 2,5-Dioxopentanoate + H2O (R09186, EC 4.2.1.141). Catalysed by 2-dehydro-3-deoxy-D-arabinonate dehydratase: AOZ06_50695.
- D-Xylose <=> D-Xylulose (R01432, EC 5.3.1.5). Catalysed by xylose isomerase: AOZ06_21175.
- Cob(I)alamin <=> Cobamide coenzyme. ATP + Cob(I)alamin <=> Triphosphate + Cobamide coenzyme (R01492, EC 2.5.1.17). Catalysed by cob(I)alamin adenosyltransferase: AOZ06_46265; cob(I)alamin adenosyltransferase: AOZ06_33220.
- Deoxycytidine <=> dCMP. dCMP + H2O <=> Deoxycytidine + Orthophosphate (R01664, EC 3.1.3.5). Catalysed by 5'-nucleotidase: AOZ06_18495, AOZ06_39855; 5'-nucleotidase: AOZ06_02980; 5'/3'-nucleotidase: AOZ06_25015.
- Pyridoxal <=> Pyridoxine. Pyridoxine + NADP+ <=> Pyridoxal + NADPH + H+ (R01708, EC 1.1.1.65). Catalysed by pyridoxine 4-dehydrogenase: AOZ06_28415.
- Pyridoxal <=> Pyridoxamine. Pyridoxamine + H2O + Oxygen <=> Pyridoxal + Ammonia + Hydrogen peroxide (R01710, EC 1.4.3.5). Catalysed by pyridoxamine 5'-phosphate oxidase: AOZ06_03325, AOZ06_31775.
- Pyridoxal <=> Pyridoxine. Pyridoxine + Oxygen <=> Pyridoxal + Hydrogen peroxide (R01711, EC 1.4.3.5). Catalysed by pyridoxamine 5'-phosphate oxidase: AOZ06_03325, AOZ06_31775.
- (R)-S-Lactoylglutathione <=> (R)-Lactate. (R)-S-Lactoylglutathione + H2O <=> Glutathione + (R)-Lactate (R01736, EC 3.1.2.6). Catalysed by hydroxyacylglutathione hydrolase: AOZ06_36965.
- O-Acetyl-L-homoserine <=> L-Homoserine. Acetyl-CoA + L-Homoserine <=> CoA + O-Acetyl-L-homoserine (R01776, EC 2.3.1.31). Catalysed by homoserine O-acetyltransferase/O-succinyltransferase: AOZ06_38755, AOZ06_47640.
- D-Glucosamine <=> D-Glucosaminide. D-Glucosamine + D-Glucosaminide <=> D-Glucosaminide + H2O (R01966, EC 3.2.1.165). Catalysed by exo-1,4-beta-D-glucosaminidase: AOZ06_13880, AOZ06_38310, AOZ06_47505.
- O-Acetyl-L-homoserine <=> L-Homocysteine. O-Acetyl-L-homoserine + Thiosulfate + Thioredoxin + H+ <=> L-Homocysteine + Sulfite + Thioredoxin disulfide + Acetate (R02026). Catalysed by cystathionine gamma-synthase: AOZ06_06225, AOZ06_36215; O-acetylhomoserine (thiol)-lyase: AOZ06_28020, AOZ06_44815, AOZ06_47645.
- Imidazole-4-acetaldehyde <=> Imidazole-4-acetate. Imidazole-4-acetaldehyde + NAD+ + H2O <=> Imidazole-4-acetate + NADH + H+ (R04065, EC 1.2.1.3). Catalysed by aldehyde dehydrogenase (NAD+): AOZ06_11325, AOZ06_48655.
- Nicotinamide-beta-riboside <=> Nicotinamide. Nicotinamide-beta-riboside + Orthophosphate <=> Nicotinamide + alpha-D-Ribose 1-phosphate (R02294, EC 2.4.2.1). Catalysed by purine-nucleoside phosphorylase: AOZ06_48585.
- Nicotinamide-beta-riboside <=> Nicotinamide D-ribonucleotide. Nicotinamide D-ribonucleotide + H2O <=> Nicotinamide-beta-riboside + Orthophosphate (R02323, EC 3.1.3.5). Catalysed by 5'-nucleotidase: AOZ06_18495, AOZ06_39855; 5'-nucleotidase: AOZ06_02980; 5'/3'-nucleotidase: AOZ06_25015.
- Nicotinamide D-ribonucleotide <=> NAD+. NAD+ + H2O <=> AMP + Nicotinamide D-ribonucleotide (R00103, EC 3.6.1.22). Catalysed by NAD+ diphosphatase: AOZ06_07285, AOZ06_27675.
- Nicotinamide D-ribonucleotide <=> NAD+. ATP + Nicotinamide D-ribonucleotide <=> Diphosphate + NAD+ (R00137, EC 2.7.7.1, 2.7.7.18). Catalysed by nicotinate-nucleotide adenylyltransferase: AOZ06_11735; HTH-type transcriptional regulator, transcriptional repressor of NAD biosynthesis genes: AOZ06_36950.
- Nicotinamide D-ribonucleotide <=> Nicotinate D-ribonucleotide. Nicotinamide D-ribonucleotide + H2O <=> Nicotinate D-ribonucleotide + Ammonia (R02322, EC 3.5.1.42). Catalysed by nicotinamide-nucleotide amidase: AOZ06_43855.
- Nicotinamide-beta-riboside <=> Nicotinamide D-ribonucleotide. ATP + Nicotinamide-beta-riboside <=> ADP + Nicotinamide D-ribonucleotide (R02324, EC 2.7.1.22). Catalysed by HTH-type transcriptional regulator, transcriptional repressor of NAD biosynthesis genes: AOZ06_36950.
- L-Rhamnose <=> L-Rhamnulose (R02437, EC 5.3.1.14). Catalysed by L-rhamnose isomerase / sugar isomerase: AOZ06_20890.
- L-Rhamnulose <=> L-Rhamnulose 1-phosphate. ATP + L-Rhamnulose <=> ADP + L-Rhamnulose 1-phosphate (R03014, EC 2.7.1.5). Catalysed by rhamnulokinase: AOZ06_20880.
- Deoxycytidine <=> Deoxyuridine. Deoxycytidine + H2O <=> Deoxyuridine + Ammonia (R02485, EC 3.5.4.5). Catalysed by cytidine deaminase: AOZ06_48760.
- Deoxyuridine <=> dUMP. dUMP + H2O <=> Deoxyuridine + Orthophosphate (R02102, EC 3.1.3.5). Catalysed by 5'-nucleotidase: AOZ06_18495, AOZ06_39855; 5'-nucleotidase: AOZ06_02980; 5'/3'-nucleotidase: AOZ06_25015.
- Deoxyuridine <=> Uracil. Deoxyuridine + Orthophosphate <=> Uracil + 2-Deoxy-D-ribose 1-phosphate (R02484, EC 2.4.2.3, 2.4.2.4, 2.4.2.1). Catalysed by uridine phosphorylase: AOZ06_12480; thymidine phosphorylase: AOZ06_48730; purine-nucleoside phosphorylase: AOZ06_48585.
- Prostaglandin F2alpha <=> Prostaglandin E2. Prostaglandin F2alpha + NADP+ <=> Prostaglandin E2 + NADPH + H+ (R02581, EC 1.1.1.184, 1.1.1.189). Catalysed by carbonyl reductase 1: AOZ06_14020.
- Mannitol <=> D-Mannitol 1-phosphate. Protein N(pi)-phospho-L-histidine + Mannitol <=> Protein histidine + D-Mannitol 1-phosphate (R02704, EC 2.7.1.197). Catalysed by mannitol PTS system EIIA component: AOZ06_35250; mannitol PTS system EIICBA or EIICB component: AOZ06_35240.
- beta-D-Fructose 6-phosphate <=> alpha-D-Glucose 6-phosphate. alpha-D-Glucose 6-phosphate <=> beta-D-Fructose 6-phosphate (R02740, EC 5.3.1.9). Catalysed by glucose-6-phosphate isomerase: AOZ06_36310.
